EMBL GEMs Sneathia amnii SN35: Citric Acid Cycle
Organism: Sneathia amnii SN35
3 reactions and 2 genes.
The model file names no subsystems; reactions are grouped by the subsystem or pathway that their identifiers have in BiGG, VMH, KEGG or MetaCyc, so a group may be only a fragment of its pathway.

reaction | equation | compartment | EC | gene rule | PMID
Oxoglutarate dehydrogenase (dihydrolipoamide S-succinyltransferase) | CoA + S Succinyldihydrolipoamide → Succinyl-CoA + Dihydrolipoamide | cytosol | 2.3.1.61 | VC03_RS00875 [WP_046328246_1] | -
Malate dehydrogenase | L-Malate + NAD+ ⇌ H+ + NADH + Oxaloacetate | cytosol | 1.1.1.37 | WP_046329248.1 | -
2 oxoglutarate decarboxylase | 2-Oxoglutarate + H+ → CO2 + Succinic semialdehyde | cytosol | 4.1.1.71 | - | -

Genes: VC03_RS00875, WP_046329248.1